EMBL GEMs Eubacterium limosum ATCC 8486: Central Metabolism
Organism: Eubacterium limosum ATCC 8486
4 reactions and 3 genes.
The model file names no subsystems; reactions are grouped by the subsystem or pathway that their identifiers have in BiGG, VMH, KEGG or MetaCyc, so a group may be only a fragment of its pathway.

reaction | equation | compartment | EC | gene rule | PMID
OCOAT1: 3-oxoacid CoA-transferase (Succinyl-CoA: acetoacetate) | Acetoacetate + Succinyl-CoA -> Acetoacetyl-CoA + Succinate | cytosol | 2.8.3.5 | B2M23_RS09110 | -
OCOAT3r: 3-oxoacid CoA-transferase (Succinyl-CoA: 4-hydroxybutanoate) | Gamma-hydroxybutyrate + Succinyl-CoA <-> Succinate + 4-Hydroxybutanoyl-CoA | cytosol | - | B2M23_RS09110 | -
PPDK: Pyruvate,phosphate dikinase. | ATP + Phosphate + Pyruvate -> AMP + H+ + Phosphoenolpyruvate + Diphosphate | cytosol | 2.7.9.1 | ppdK | -
VACOAI: Vinylacetyl-CoA Delta-isomerase | Vinylacetyl-CoA <-> Crotonoyl-CoA | cytosol | 5.3.3.3 | B2M23_RS04445 | -

Genes: B2M23_RS09110, ppdK, B2M23_RS04445